# Valine, leucine and isoleucine biosynthesis - Shewanella baltica BA175
KEGG pathway sbb00290
Organism: Shewanella baltica BA175 (Prokaryotes > Bacteria > other Gammaproteobacteria > Shewanella)
The steps and any description are KEGG's general ones. This genome's genes are matched to them by orthology.
Class: Metabolism > Amino acid metabolism

## Valine/isoleucine biosynthesis, pyruvate => valine / 2-oxobutanoate => isoleucine (module M00019, complete in this genome)
1. Pyruvate => (S)-2-Acetolactate. (S)-2-Acetolactate + CO2 <=> 2 Pyruvate (R00226, EC 2.2.1.6). Catalysed by acetolactate synthase I/II/III large subunit: Sbal175_0377, Sbal175_1997; acetolactate synthase I/III small subunit: Sbal175_1996; acetolactate synthase II small subunit: Sbal175_0378.
2. (S)-2-Acetolactate <=> 3-Hydroxy-3-methyl-2-oxobutanoic acid (R05071, EC 1.1.1.86). Catalysed by ketol-acid reductoisomerase: Sbal175_0376.
3. 3-Hydroxy-3-methyl-2-oxobutanoic acid <=> (R)-2,3-Dihydroxy-3-methylbutanoate. (R)-2,3-Dihydroxy-3-methylbutanoate + NADP+ <=> 3-Hydroxy-3-methyl-2-oxobutanoic acid + NADPH + H+ (R04440, EC 1.1.1.86). Catalysed by ketol-acid reductoisomerase: Sbal175_0376.
* Alternative to steps 2-3: (S)-2-Acetolactate => (R)-2,3-Dihydroxy-3-methylbutanoate. (R)-2,3-Dihydroxy-3-methylbutanoate + NADP+ <=> (S)-2-Acetolactate + NADPH + H+ (R04439, EC 1.1.1.86). Catalysed by ketol-acid reductoisomerase: Sbal175_0376.
4. (R)-2,3-Dihydroxy-3-methylbutanoate => 3-Methyl-2-oxobutanoic acid. (R)-2,3-Dihydroxy-3-methylbutanoate <=> 3-Methyl-2-oxobutanoic acid + H2O (R04441, EC 4.2.1.9). Catalysed by dihydroxy-acid dehydratase: Sbal175_0379.
5. 3-Methyl-2-oxobutanoic acid => L-Valine. L-Valine + 2-Oxoglutarate <=> 3-Methyl-2-oxobutanoic acid + L-Glutamate (R01214, EC 2.6.1.42). Catalysed by branched-chain amino acid aminotransferase: Sbal175_0358.
6. New starting compound: 2-Oxobutanoate => (S)-2-Aceto-2-hydroxybutanoate. Pyruvate + 2-Oxobutanoate <=> (S)-2-Aceto-2-hydroxybutanoate + CO2 (R08648, EC 2.2.1.6). Catalysed by acetolactate synthase I/II/III large subunit: Sbal175_0377, Sbal175_1997; acetolactate synthase I/III small subunit: Sbal175_1996; acetolactate synthase II small subunit: Sbal175_0378.
7. (S)-2-Aceto-2-hydroxybutanoate <=> (R)-3-Hydroxy-3-methyl-2-oxopentanoate (R05069, EC 1.1.1.86). Catalysed by ketol-acid reductoisomerase: Sbal175_0376.
8. (R)-3-Hydroxy-3-methyl-2-oxopentanoate <=> (R)-2,3-Dihydroxy-3-methylpentanoate. (R)-2,3-Dihydroxy-3-methylpentanoate + NADP+ <=> (R)-3-Hydroxy-3-methyl-2-oxopentanoate + NADPH + H+ (R05068, EC 1.1.1.86). Catalysed by ketol-acid reductoisomerase: Sbal175_0376.
9. (R)-2,3-Dihydroxy-3-methylpentanoate => (S)-3-Methyl-2-oxopentanoic acid. (R)-2,3-Dihydroxy-3-methylpentanoate <=> (S)-3-Methyl-2-oxopentanoic acid + H2O (R05070, EC 4.2.1.9). Catalysed by dihydroxy-acid dehydratase: Sbal175_0379.
10. (S)-3-Methyl-2-oxopentanoic acid => L-Isoleucine. L-Isoleucine + 2-Oxoglutarate <=> (S)-3-Methyl-2-oxopentanoic acid + L-Glutamate (R02199, EC 2.6.1.42). Catalysed by branched-chain amino acid aminotransferase: Sbal175_0358.

## Leucine biosynthesis, 2-oxoisovalerate => 2-oxoisocaproate (module M00432, complete in this genome)
1. 3-Methyl-2-oxobutanoic acid + Acetyl-CoA => alpha-Isopropylmalate. alpha-Isopropylmalate + CoA <=> Acetyl-CoA + 3-Methyl-2-oxobutanoic acid + H2O (R01213, EC 2.3.3.13). Catalysed by 2-isopropylmalate synthase: Sbal175_3854.
2. alpha-Isopropylmalate <=> (2R,3S)-3-Isopropylmalate. alpha-Isopropylmalate <=> 2-Isopropylmaleate + H2O (R03968, EC 4.2.1.33). Catalysed by 3-isopropylmalate/(R)-2-methylmalate dehydratase large subunit: Sbal175_3852; 3-isopropylmalate/(R)-2-methylmalate dehydratase small subunit: Sbal175_3851. Then: (2R,3S)-3-Isopropylmalate <=> 2-Isopropylmaleate + H2O (R04001, EC 4.2.1.33). Catalysed by 3-isopropylmalate/(R)-2-methylmalate dehydratase large subunit: Sbal175_3852; 3-isopropylmalate/(R)-2-methylmalate dehydratase small subunit: Sbal175_3851.
3. (2R,3S)-3-Isopropylmalate => 4-Methyl-2-oxopentanoate. (2R,3S)-3-Isopropylmalate + NAD+ <=> (2S)-2-Isopropyl-3-oxosuccinate + NADH + H+ (R04426, EC 1.1.1.85). Catalysed by 3-isopropylmalate dehydrogenase: Sbal175_3853. Then: 4-Methyl-2-oxopentanoate + CO2 <=> (2S)-2-Isopropyl-3-oxosuccinate (R01652). Non-enzymatic.

## Isoleucine biosynthesis, pyruvate => 2-oxobutanoate (module M00535, partly present)
1. Pyruvate => (R)-2-Methylmalate. Reaction R07399. No gene is listed for this step.
2. (R)-2-Methylmalate => 2-Methylmaleate. (R)-2-Methylmalate <=> 2-Methylmaleate + H2O (R03896, EC 4.2.1.35). Catalysed by 3-isopropylmalate/(R)-2-methylmalate dehydratase large subunit: Sbal175_3852; 3-isopropylmalate/(R)-2-methylmalate dehydratase small subunit: Sbal175_3851.
3. 2-Methylmaleate => D-erythro-3-Methylmalate. 2-Methylmaleate + H2O <=> D-erythro-3-Methylmalate (R03898, EC 4.2.1.35). Catalysed by 3-isopropylmalate/(R)-2-methylmalate dehydratase large subunit: Sbal175_3852; 3-isopropylmalate/(R)-2-methylmalate dehydratase small subunit: Sbal175_3851.
4. D-erythro-3-Methylmalate => 2-Oxobutanoate. 2-Oxobutanoate + CO2 + NADH + H+ <=> D-erythro-3-Methylmalate + NAD+ (R00994, EC 1.1.1.85). Catalysed by 3-isopropylmalate dehydrogenase: Sbal175_3853.

## Further reactions
* L-Threonine => 2-Oxobutanoate. L-Threonine <=> 2-Oxobutanoate + Ammonia (R00996, EC 4.3.1.19). Catalysed by threonine dehydratase: Sbal175_0380.
* 3-Methyl-2-oxobutanoic acid <=> L-Valine. L-Valine + Pyruvate <=> 3-Methyl-2-oxobutanoic acid + L-Alanine (R01215, EC 2.6.1.66). Catalysed by alanine-synthesizing transaminase: Sbal175_2283.
* 3-Methyl-2-oxobutanoic acid => L-Valine. L-Valine + H2O + NAD+ <=> 3-Methyl-2-oxobutanoic acid + Ammonia + NADH + H+ (R01434, EC 1.4.1.9). Catalysed by leucine dehydrogenase: Sbal175_1895.
* (S)-3-Methyl-2-oxopentanoic acid => L-Isoleucine. L-Isoleucine + NAD+ + H2O <=> (S)-3-Methyl-2-oxopentanoic acid + Ammonia + NADH + H+ (R02196, EC 1.4.1.9). Catalysed by leucine dehydrogenase: Sbal175_1895.
* L-Leucine <=> 4-Methyl-2-oxopentanoate. L-Leucine + H2O + NAD+ <=> 4-Methyl-2-oxopentanoate + Ammonia + NADH + H+ (R01088, EC 1.4.1.9). Catalysed by leucine dehydrogenase: Sbal175_1895.
* L-Leucine <=> 4-Methyl-2-oxopentanoate. L-Leucine + 2-Oxoglutarate <=> 4-Methyl-2-oxopentanoate + L-Glutamate (R01090, EC 2.6.1.42). Catalysed by branched-chain amino acid aminotransferase: Sbal175_0358.

## Modules complete in this genome
* Valine/isoleucine biosynthesis, pyruvate => valine / 2-oxobutanoate => isoleucine (M00019)
* Isoleucine biosynthesis, threonine => 2-oxobutanoate => isoleucine (M00570)
* Leucine biosynthesis, 2-oxoisovalerate => 2-oxoisocaproate (M00432)
